Shewanella frigidimarina NCIMB 400 (ModelSEED/ProjectNotebooks): Amino sugar and nucleotide sugar metabolism
Organism: Shewanella frigidimarina NCIMB 400
7 reactions and 7 genes.
The model file names no subsystems; reactions are grouped by the subsystem or pathway that their identifiers have in BiGG, VMH, KEGG or MetaCyc, so a group may be only a fragment of its pathway.

reaction | equation | compartment | EC | gene rule | PMID
D-Glucosamine 1-phosphate 1,6-phosphomutase | D-Glucosamine1-phosphate ⇌ D-Glucosamine phosphate | cytosol | 5.4.2.10 | peg_2709 or peg_938 | -
Acetyl-CoA:D-glucosamine-1-phosphate N-acetyltransferase | D-Glucosamine1-phosphate + Acetyl-CoA → CoA + H+ + N-Acetyl-D-glucosamine1-phosphate | cytosol | 2.3.1.157 | peg_3853 | -
UTP:N-acetyl-alpha-D-glucosamine-1-phosphate uridylyltransferase | N-Acetyl-D-glucosamine1-phosphate + UTP ⇌ UDP-N-acetylglucosamine + PPi | cytosol | 2.7.7.23 | peg_3853 | -
UDP-N-acetyl-D-glucosamine 4-epimerase | UDP-N-acetylglucosamine ⇌ UDP-N-acetyl-D-galactosamine | cytosol | 5.1.3.2, 5.1.3.7 | peg_1277 | -
Phosphoenolpyruvate:UDP-N-acetyl-D-glucosamine | Phosphoenolpyruvate + UDP-N-acetylglucosamine ⇌ UDP-N-acetylglucosamine enolpyruvate + Phosphate + H+ | cytosol | 2.5.1.7 | peg_3228 | -
UDP-N-acetylmuramate:NADP+ oxidoreductase | UDP-N-acetylglucosamine enolpyruvate + NADPH + H+ → NADP + UDP-MurNAc | cytosol | 1.1.1.158, 1.3.1.98 | peg_129 | -
CTP:N-acylneuraminate cytidylyltransferase | CTP + Neu5Ac → PPi + CMP-N-acetylneuraminate | cytosol | 2.7.7.43 | peg_2725 | -

Genes: peg_2709, peg_938, peg_3853, peg_2725, peg_1277, peg_3228, peg_129